AGORA2 Enterococcus faecium E0269: Ubiquinone and other terpenoid-quinone biosynthesis
Organism: Enterococcus faecium E0269
19 reactions and 2 genes.

1. isochorismate synthase, EC 5.4.99.6
   chorismate ⇌ Isochorismate  (cytosol)
   MetaNetX MNXR3070

2. 2 succinyl 6 hydroxy 2 4 cyclohexadiene 1 carboxylate synthase, EC 4.2.99.20, 2.2.1.9
   2-Oxoglutarate + H+ + Isochorismate ⇌ 2-Succinyl-6-hydroxy-2,4-cyclohexadiene-1-carboxylate + CO2 + Pyruvate  (cytosol)
   MetaNetX MNXR27537

3. O-succinylbenzoate-CoA synthase, EC 4.2.1.-
   2-Succinyl-6-hydroxy-2,4-cyclohexadiene-1-carboxylate → H2O + o-Succinylbenzoate  (cytosol)
   MetaNetX MNXR4945

4. o-succinylbenzoate-CoA ligase, EC 6.2.1.26
   ATP + CoA + o-Succinylbenzoate → AMP + Diphosphate + O-Succinylbenzoyl-CoA  (cytosol)
   MetaNetX MNXR4944

5. 1,4-dihydroxy-2-naphthoyl-CoA synthase
   H+ + O-Succinylbenzoyl-CoA → 1,4-Dihydroxy-2-naphthoyl-CoA + H2O  (cytosol)

6. 1,4-dihydroxy-2-naphthoyl-CoA hydrolase
   1,4-Dihydroxy-2-naphthoyl-CoA + H2O → CoA + 1,4-Dihydroxy-2-naphthoate + H+  (cytosol)

7. 1,4-dihydroxy-2-naphthoate octaprenyltransferase
   1,4-Dihydroxy-2-naphthoate + all-trans-Octaprenyl diphosphate → 2-Demethylmenaquinone 8 + CO2 + H+ + Diphosphate  (cytosol)
   Genes: 1138883.3.2324.peg

8. S-adenosylmethione:2-demthylmenaquinone methyltransferase (menaquinone 8)
   2-Demethylmenaquinone 8 + S-Adenosyl-L-methionine ⇌ S-Adenosyl-L-homocysteine + H+ + Menaquinone 8  (cytosol)
   MetaNetX MNXR68360

9. S-adenosylmethione,2-demthylmenaquinone methyltransferase (menaquinone 7)
   S-Adenosyl-L-homocysteine + Menaquinol 7 + NADP+ → 2-Demethylmenaquinone 7 + S-Adenosyl-L-methionine + NADPH  (cytosol)
   MetaNetX MNXR93929

10. 1,4-dihydroxy-2-naphthoate polyprenyltransferase, EC 2.5.1.74
   2-Demethylmenaquinone 7 + CO2 + NADH + Diphosphate → 1,4-Dihydroxy-2-naphthoate + all-trans-Heptaprenyl diphosphate + NAD+  (cytosol)
   MetaNetX MNXR79883

11. 1,4-dihydroxy-2-naphthoate octaprenyltransferase, EC 2.5.1.74
   1,4-Dihydroxy-2-naphthoate + H+ + all-trans-Octaprenyl diphosphate → 2-Demethylmenaquinol 8 + CO2 + Diphosphate  (cytosol)
   MetaNetX MNXR55224

12. S-adenosylmethione:2-demthylmenaquinole methyltransferase (menaquinone 8), EC 2.1.1.163
   2-Demethylmenaquinol 8 + S-Adenosyl-L-methionine → S-Adenosyl-L-homocysteine + H+ + Menaquinol 8  (cytosol)
   MetaNetX MNXR710

13. 3-Dimethylubiquinonol 3-methyltransferase, EC 2.1.1.64
   2-Octaprenyl-3-methyl-5-hydroxy-6-methoxy-1,4-benzoquinol + S-Adenosyl-L-methionine → S-Adenosyl-L-homocysteine + H+ + Ubiquinol-8  (cytosol)
   MetaNetX MNXR1632

14. 2-Octaprenyl-6-methoxy-benzoquinol methylase, EC 2.1.1.201
   2-Octaprenyl-6-methoxy-1,4-benzoquinol + S-Adenosyl-L-methionine → 2-Octaprenyl-3-methyl-6-methoxy- 1,4-benzoquinol + S-Adenosyl-L-homocysteine + H+  (cytosol)
   MetaNetX MNXR69584

15. 2-Octaprenyl-3-methyl-6-methoxy-1,4-benzoquinol hydroxylase (anaerobic), EC 1.14.13.-
   2-Octaprenyl-3-methyl-6-methoxy- 1,4-benzoquinol + 2 ATP + 3 H2O + NAD+ → 2-Octaprenyl-3-methyl-5-hydroxy-6-methoxy-1,4-benzoquinol + 2 ADP + 3 H+ + NADH + 2 phosphate  (cytosol)
   MetaNetX MNXR69587

16. naphthoate synthase, EC 4.1.3.36
   O-Succinylbenzoyl-CoA → CoA + 1,4-Dihydroxy-2-naphthoate  (cytosol)
   MetaNetX MNXR3857

17. 2-octaprenyl-6-methoxyphenol hydroxylase (anaerobic), EC 1.14.13.-
   2-Octaprenyl-6-methoxyphenol + 2 ATP + 3 H2O + NAD+ → 2-Octaprenyl-6-methoxy-1,4-benzoquinol + 2 ADP + 3 H+ + NADH + 2 phosphate  (cytosol)

18. Octaprenyl-hydroxybenzoate decarboxylase, EC 4.1.1.-
   3-Octaprenyl-4-hydroxybenzoate + H+ → 2-Octaprenylphenol + CO2  (cytosol)
   Genes: 1138883.3.1552_6.peg
   MetaNetX MNXR3978

19. 2-Octaprenylphenol hydroxylase (anaerobic)
   2-Octaprenylphenol + 2 ATP + 3 H2O + NAD+ → 2-Octaprenyl-6-hydroxyphenol + 2 ADP + 3 H+ + NADH + 2 phosphate  (cytosol)
   MetaNetX MNXR3981

Genes: 1138883.3.2324.peg, 1138883.3.1552_6.peg